Lysine degradation in Lactiplantibacillus plantarum
Subsystem of Lactobacillus plantarum strain RI-515 (Tjmoutinho/Lactobacillus), a genome-scale metabolic model of Lactiplantibacillus plantarum. It holds 3 reactions and 2 genes.
The model file names no subsystems; reactions are grouped by the subsystem or pathway that their identifiers have in BiGG, VMH, KEGG or MetaCyc, so a group may be only a fragment of its pathway.

1. L-3-Aminobutyryl-CoA ammonia-lyase, EC 4.3.1.14
   L-3-Aminobutyryl-CoA ⇌ NH3 + H+ + Crotonyl-CoA  (cytosol)
   Genes: 1590_._376_._peg_._1873

2. 6-Amino-2-oxohexanoate cyclation
   2-Oxo-6-aminocaproate → H2O + H+ + delta1-Piperideine-2-carboxylate  (cytosol)

3. N2-(D-1-carboxylethyl)-L-lysine:NADP+ oxidoreductase (L-lysine-forming), EC 1.5.1.16
   H2O + NADP + Lysopine ⇌ NADPH + Pyruvate + L-Lysine + H+  (cytosol)
   Genes: 1590_._376_._peg_._436